# O-Antigen nucleotide sugar biosynthesis - Staphylococcus lugdunensis N920143
KEGG pathway sln00541
Organism: Staphylococcus lugdunensis N920143 (Prokaryotes > Bacteria > Bacilli > Staphylococcus)
The steps and any description are KEGG's general ones. This genome's genes are matched to them by orthology.
Class: Metabolism > Glycan biosynthesis and metabolism

[UDP-L-FucNAc biosynthesis, UDP-GlcNAc => UDP-L-FucNAc (module M00923, complete in this genome)]
1) UDP-N-acetyl-alpha-D-glucosamine => UDP-2-acetamido-2,6-dideoxy-beta-L-arabino-hexos-4-ulose. UDP-N-acetyl-alpha-D-glucosamine <=> UDP-2-acetamido-2,6-dideoxy-beta-L-arabino-hexos-4-ulose + H2O (R09697, EC 4.2.1.115). Catalysed by UDP-N-acetylglucosamine 4,6-dehydratase: capE (SLUG_03240).
2) UDP-2-acetamido-2,6-dideoxy-beta-L-arabino-hexos-4-ulose <=> UDP-2-acetamido-2,6-dideoxy-beta-L-lyxo-4-hexulose (R12553, EC 1.1.1.367). Catalysed by UDP-2-acetamido-2,6-beta-L-arabino-hexul-4-ose reductase: capF (SLUG_03250).
3) UDP-2-acetamido-2,6-dideoxy-beta-L-lyxo-4-hexulose => UDP-2-acetamido-2,6-dideoxy-beta-L-talose. UDP-2-acetamido-2,6-dideoxy-beta-L-lyxo-4-hexulose + NADPH + H+ <=> UDP-2-acetamido-2,6-dideoxy-beta-L-talose + NADP+ (R12552, EC 1.1.1.367). Catalysed by UDP-2-acetamido-2,6-beta-L-arabino-hexul-4-ose reductase: capF.
4) UDP-2-acetamido-2,6-dideoxy-beta-L-talose <=> UDP-N-acetyl-beta-L-fucosamine (R10676, EC 5.1.3.28). Catalysed by UDP-N-acetyl-L-fucosamine synthase: capG (SLUG_03260).

[UDP-ManNAcA biosynthesis, UDP-GlcNAc => UDP-ManNAcA (module M01014, complete in this genome)]
1) UDP-N-acetyl-alpha-D-glucosamine <=> UDP-N-acetyl-D-mannosamine (R00420, EC 5.1.3.14). Catalysed by UDP-N-acetylglucosamine 2-epimerase (non-hydrolysing): capP (SLUG_03350).
2) UDP-N-acetyl-D-mannosamine => UDP-N-acetyl-D-mannosaminouronate. UDP-N-acetyl-D-mannosamine + 2 NAD+ + H2O <=> UDP-N-acetyl-D-mannosaminouronate + 2 NADH + 2 H+ (R03317, EC 1.1.1.336). Catalysed by UDP-N-acetyl-D-mannosaminuronic acid dehydrogenase: capO (SLUG_03340).

[Further reactions]
- N-Acetylneuraminate => N-Acetyl-D-mannosamine. N-Acetylneuraminate <=> N-Acetyl-D-mannosamine + Pyruvate (R01811, EC 4.1.3.3). Catalysed by N-acetylneuraminate lyase: SLUG_02680.
- D-Glucose 1-phosphate <=> UDP-glucose. UTP + D-Glucose 1-phosphate <=> Diphosphate + UDP-glucose (R00289, EC 2.7.7.9). Catalysed by UTP--glucose-1-phosphate uridylyltransferase: gtaB (SLUG_05070).
- N-Acetyl-alpha-D-glucosamine 1-phosphate => UDP-N-acetyl-alpha-D-glucosamine. UTP + N-Acetyl-alpha-D-glucosamine 1-phosphate <=> Diphosphate + UDP-N-acetyl-alpha-D-glucosamine (R00416, EC 2.7.7.23). Catalysed by bifunctional UDP-N-acetylglucosamine pyrophosphorylase / glucosamine-1-phosphate N-acetyltransferase: gcaD (SLUG_23090).

[Modules complete in this genome]
- UDP-L-FucNAc biosynthesis, UDP-GlcNAc => UDP-L-FucNAc (M00923)
- UDP-ManNAcA biosynthesis, UDP-GlcNAc => UDP-ManNAcA (M01014)
